Lysine biosynthesis in an organism or community that the file does not name
Subsystem of bin26.mdl (vicru93/Community-scale-metabolic-modelling-in-AD), a genome-scale metabolic model of an organism or community that the file does not name. It holds 11 reactions and 11 genes.
The model file names no subsystems; reactions are grouped by the subsystem or pathway that their identifiers have in BiGG, VMH, KEGG or MetaCyc, so a group may be only a fragment of its pathway.

1. L-aspartate-4-semialdehyde hydro-lyase [adding pyruvate and cyclizing; (2S,4S)-4-hydroxy-2,3,4,5-tetrahydrodipicolinate-forming], EC 4.3.3.7
   Pyruvate + L-Aspartate4-semialdehyde -> H2O + H+ + (2S,4S)-4-Hydroxy-2,3,4,5-tetrahydrodipicolinate  (cytosol)
   Genes: bin26.fa_assembly.RAST.CDS.925_mRNA and bin26.fa_assembly.RAST.CDS.925 and bin26.fa_assembly.RAST.CDS.1419_mRNA and bin26.fa_assembly.RAST.CDS.1419

2. rxn03012, EC 3.5.99.-
   L-2-Amino-6-oxopimelate -> H2O + H+ + tetrahydrodipicolinate  (cytosol)

3. Acetyl-CoA:L-2,3,4,5-tetrahydrodipicolinate N2-acetyltransferase, EC 2.3.1.89
   H2O + Acetyl-CoA + tetrahydrodipicolinate -> CoA + L-2-Acetamido-6-oxopimelate  (cytosol)

4. Acetyl-L,L-diaminopimelate aminotransferase, EC 2.6.1.-
   L-2-Acetamido-6-oxopimelate + L-Glutamate -> 2-Oxoglutarate + N-acetyl-LL-2,6-diaminopimelate  (cytosol)

5. LL-2,6-diaminoheptanedioate:2-oxoglutarate aminotransferase, EC 2.6.1.83
   2-Oxoglutarate + LL-2,6-Diaminopimelate -> H2O + L-Glutamate + H+ + tetrahydrodipicolinate  (cytosol)
   Genes: bin26.fa_assembly.RAST.CDS.806

6. N6-Acetyl-LL-2,6-diaminoheptanedioate amidohydrolase, EC 3.5.1.47
   H2O + N-acetyl-LL-2,6-diaminopimelate <-> Acetate + LL-2,6-Diaminopimelate  (cytosol)
   Genes: bin26.fa_assembly.RAST.CDS.3627_mRNA and bin26.fa_assembly.RAST.CDS.3627

7. LL-2,6-Diaminoheptanedioate 2-epimerase, EC 5.1.1.7
   LL-2,6-Diaminopimelate <-> meso-2,6-Diaminopimelate  (cytosol)
   Genes: bin26.fa_assembly.RAST.CDS.3475_mRNA and bin26.fa_assembly.RAST.CDS.3475

8. meso-2,6-diaminoheptanedioate carboxy-lyase (L-lysine-forming), EC 4.1.1.20
   H+ + meso-2,6-Diaminopimelate -> CO2 + L-Lysine  (cytosol)
   Genes: bin26.fa_assembly.RAST.CDS.2600_mRNA and bin26.fa_assembly.RAST.CDS.2600

9. UDP-N-acetylmuramoyl-L-alanyl-D-glutamate:(L)-meso-2,6-diaminoheptanedioate gamma-ligase (ADP-forming), EC 6.3.2.13
   UDP-N-acetylmuramoyl-L-alanyl-D-glutamate + ATP + meso-2,6-Diaminopimelate -> UDP-N-acetylmuramoyl-L-alanyl-D-gamma-glutamyl-meso-2-6-diaminopimelate + ADP + Phosphate + H+  (cytosol)

10. UDP-N-acetylmuramoyl-L-alanyl-D-glutamyl-meso-2,6-diaminoheptanedioate:D-alanyl-D-alanine ligase(ADP-forming), EC 6.3.2.10, 6.3.2.15
   ATP + Ala-Ala + UDP-N-acetylmuramoyl-L-alanyl-D-gamma-glutamyl-meso-2-6-diaminopimelate -> ADP + Phosphate + H+ + UDP-N-acetylmuramoyl-L-alanyl-D-glutamyl-6-carboxy-L-lysyl-D-alanyl- D-alanine  (cytosol)

11. 2,3,4,5-Tetrahydrodipicolinate:NADP+ oxidoreductase, EC 1.3.1.26
   NADPH + H+ + Dihydrodipicolinate -> NADP + tetrahydrodipicolinate  (cytosol)